One subsystem of AGORA2 Escherichia coli EPECa12, a genome-scale metabolic model of Escherichia coli EPECa12, version 2.01: 3 reactions and 2 genes.

1. 3-oxoadipyl-CoA thiolase, EC 2.3.1.174
   Coenzyme A + 3-Oxoadipyl-CoA => Acetyl-CoA + Succinyl-CoA  (cytosol)

2. 1,2-dihydrodihydroxybenzoate dehydrogenase, EC 1.3.1.25
   cis-1,2-dihydroxycyclohexa-3,5-diene-1-carboxylate + Nicotinamide adenine dinucleotide => Catechol + Carbon dioxide + proton + Nicotinamide adenine dinucleotide - reduced  (cytosol)
   Genes: WP_000347664.1

3. benzoylformate carboxy-lyase
   Benzoylformate + proton <=> Benzaldehyde + Carbon dioxide  (cytosol)
   Genes: BD53_RS14090

Subsystem: Benzoate degradation